Pathway: Nitrogen cycle - Methanobacterium sp. ACI-7
KEGG pathway meac01310
Organism: Methanobacterium sp. ACI-7 (Prokaryotes > Archaea > Methanobacteriota > Methanobacterium)
Derived from the reference map by orthology, which does not show that the pathway is active here.
Only part of this genome's gene assignments is listed here.
Class: Pathway map

This map is essentially the same as map00910 Nitrogen metabolism, but an emphasis here is how chemical compounds are transformed as a biogeochemical cycle and how different microorganisms are involved in specific transformation processes represented by KEGG module M numbers. They include: nitrogen fixation of converting atmospheric nitrogen to ammonia by diazotrophs, such as Rhizobium and Klebsiella, nitrification or oxidation of ammonia to nitrite and nitrate by denitrifying bacteria, such as Nitrosospira, denitrification or reduction of nitrate ultimately to molecular nitrogen by denitrifying bacteria, such as Pseudomonas, dissimilatory nitrate reduction from nitrate to ammonia by many bacteria including Enterobacteria, and annamox or anaerobic ammonium oxidation for conversion of nitrite and ammonium ion directly to molecular nitrogen by certain Planctomycetota. In the nitrogen cycle, eukaryotes are involved only in the energy-consuming assimilatory nitrate reduction. More details of organism groups responsible for each transformation step can be viewed from Taxonomy mapping.

Reactions
* Nitrogen => Ammonia. 16 ATP + Nitrogen + 8 Reduced ferredoxin + 8 H+ + 16 H2O <=> 16 Orthophosphate + 16 ADP + 8 Oxidized ferredoxin + 2 Ammonia + Hydrogen (R05185, EC 1.18.6.1). Catalysed by nitrogenase iron protein NifH: nifH (ACBM69_05415).
